AGORA2 Carnobacterium maltaromaticum LMA28: Valine, leucine, and isoleucine metabolism
Organism: Carnobacterium maltaromaticum LMA28
23 reactions and 15 genes.

1. (R)-2,3-Dihydroxy-3-methylpentanoate:NADP+ oxidoreductase (23DHMPO), EC 1.1.1.86
   (R)-2,3-Dihydroxy-3-methylpentanoate + NADP+ <-> (R)-3-Hydroxy-3-methyl-2-oxopentanoate + H+ + NADPH  (cytosol)
   Genes: BN424_RS17015
   MetaNetX MNXR83171

2. (S)-2-Aceto-2-hydroxybutanoate isomerase (2AHBUTI), EC 1.1.1.86, 5.4.99.3
   (S)-2-Aceto-2-hydroxybutanoate <-> (R)-3-Hydroxy-3-methyl-2-oxopentanoate  (cytosol)
   Genes: BN424_RS17015
   MetaNetX MNXR76597

3. dihydroxy-acid dehydratase (2,3-dihydroxy-3-methylbutanoate) (DHAD1), EC 4.2.1.9
   (R)-2,3-Dihydroxy-3-methylbutanoate -> 3-methyl-2-oxobutanoate + H2O  (cytosol)
   Genes: BN424_RS17030
   MetaNetX MNXR68691

4. 3-methyl-2-oxobutanoate synthase (3MOBS), EC 2.3.3.13, 4.1.3.12
   3-Carboxy-3-hydroxy-4-methylpentanoate + CoA + H+ <-> 3-methyl-2-oxobutanoate + Acetyl-CoA + H2O  (cytosol)
   Genes: BN424_RS17010
   MetaNetX MNXR3135

5. Valine Transaminase (VALTA), EC 2.6.1.42, 2.6.1.6
   2-Oxoglutarate + L-valine <-> 3-methyl-2-oxobutanoate + L-glutamate  (cytosol)
   Genes: BN424_RS16210
   KEGG R01214; MetaNetX MNXR96230

6. Isoleucine Transaminase (ILETA), EC 2.6.1.42
   2-Oxoglutarate + L-isoleucine <-> 3-methyl-2-oxopentanoate + L-glutamate  (cytosol)
   Genes: BN424_RS16210
   Rhea 24804; KEGG R02199; MetaNetX MNXR96228

7. 2-oxoisovalerate dehydrogenase (acylating; 3-methyl-2-oxopentanoate) (OIVD3), EC 1.2.1.25
   3-methyl-2-oxopentanoate + CoA + NAD+ -> 2-methylbutanoyl-CoA(4-) + CO2 + NADH  (cytosol)
   MetaNetX MNXR79602

8. Leucine Transaminase (LEUTA), EC 2.6.1.42, 2.6.1.6, 2.6.1.67
   2-Oxoglutarate + L-leucine <-> 4-methyl-2-oxopentanoate + L-glutamate  (cytosol)
   Genes: BN424_RS16210
   Rhea 18324; KEGG R01090; MetaNetX MNXR96229

9. 2-oxoisovalerate dehydrogenase (acylating; 4-methyl-2-oxopentaoate) (OIVD1r), EC 1.2.1.25
   4-methyl-2-oxopentanoate + CoA + NAD+ <-> CO2 + Isovaleryl-CoA + NADH  (cytosol)
   MetaNetX MNXR3955

10. Dihydroxy-acid dehydratase (2,3-dihydroxy-3-methylpentanoate) (DHAD2), EC 4.2.1.9
   (R)-2,3-Dihydroxy-3-methylpentanoate -> 3-methyl-2-oxopentanoate + H2O  (cytosol)
   Genes: BN424_RS17030
   MetaNetX MNXR79704

11. 3-isopropylmalate dehydrogenase (EC 1.1.1.85) (IPMDr)
   3-Carboxy-2-hydroxy-4-methylpentanoate + NAD+ <-> 3-Carboxy-4-methyl-2-oxopentanoate + H+ + NADH  (cytosol)
   Genes: BN424_RS17005
   MetaNetX MNXR3132

12. 3-isopropylmalate dehydratase (IPPMIa), EC 4.2.1.33
   3-Carboxy-2-hydroxy-4-methylpentanoate <-> 2-Isopropylmaleate + H2O  (cytosol)
   Genes: BN424_RS16995 or BN424_RS17000 or (BN424_RS16995 and BN424_RS17000)
   MetaNetX MNXR3134

13. 2-isopropylmalate hydratase (IPPMIb), EC 4.2.1.33
   2-Isopropylmaleate + H2O <-> 3-Carboxy-3-hydroxy-4-methylpentanoate  (cytosol)
   Genes: BN424_RS16995 or BN424_RS17000 or (BN424_RS16995 and BN424_RS17000)
   MetaNetX MNXR3133

14. ketol-acid reductoisomerase (2,3-dihydroxy-3-methylbutanoate) (KARA1), EC 1.1.1.86
   (R)-2,3-Dihydroxy-3-methylbutanoate + NADP+ <-> (S)-2-Acetolactate + H+ + NADPH  (cytosol)
   Genes: BN424_RS17015
   MetaNetX MNXR69294

15. 2-Acetolactate pyruvate-lyase (carboxylating) (ACLS_b), EC 2.2.1.6
   (S)-2-Acetolactate + Thiamine diphosphate <-> Hydroxy ethyl Thiamin diphosphate + Pyruvate  (cytosol)
   Genes: (BN424_RS17025 and BN424_RS17020) or BN424_RS05620
   MetaNetX MNXR70454

16. (S)-2-Aceto-2-hydroxybutanoate pyruvate-lyase (carboxylating) (ACHBPL), EC 2.2.1.6
   2-Oxobutanoate + Hydroxy ethyl Thiamin diphosphate <-> (S)-2-Aceto-2-hydroxybutanoate + Thiamine diphosphate  (cytosol)
   Genes: BN424_RS17020 and BN424_RS17025
   MetaNetX MNXR79679

17. pyruvatethiamin diphosphate acetaldehydetransferase (ACLS_a), EC 2.2.1.6
   H+ + Pyruvate + Thiamine diphosphate -> CO2 + Hydroxy ethyl Thiamin diphosphate  (cytosol)
   Genes: BN424_RS02265 or (BN424_RS17020 and BN424_RS17025) or BN424_RS05620 or (BN424_RS06345 and BN424_RS06340)
   MetaNetX MNXR73600

18. Lipoamide synthase (LPAMS), EC 1.2.4.1
   S-Acetyldihydrolipoamide + Thiamine diphosphate -> Hydroxy ethyl Thiamin diphosphate + lipoamide  (cytosol)
   Genes: BN424_RS06345 and BN424_RS06340
   MetaNetX MNXR79609

19. (S)-2-Acetolactate isomerase (ALACI), EC 5.4.99.3, 1.1.1.86
   (S)-2-Acetolactate <-> 2-Oxo-3-hydroxyisovalerate  (cytosol)
   Genes: BN424_RS17015
   MetaNetX MNXR74397

20. ketol-acid reductoisomerase (2,3-dihydroxy-3-methylbutanoate) (KARA3), EC 1.1.1.86
   (R)-2,3-Dihydroxy-3-methylbutanoate + NADP+ <-> 2-Oxo-3-hydroxyisovalerate + H+ + NADPH  (cytosol)
   Genes: BN424_RS17015
   MetaNetX MNXR74267

21. 2-Methylacetyl-CoA thiolase (MACCOAT), EC 2.3.1.16
   2-methylacetoacetyl-CoA(4-) + CoA -> Acetyl-CoA + Propanoyl-CoA  (cytosol)
   Genes: BN424_RS14980
   MetaNetX MNXR342

22. methylmalonate-semialdehyde dehydrogenase (MMSAD1), EC 1.2.1.27
   2-methyl-3-oxopropanoate + CoA + NAD+ -> CO2 + NADH + Propanoyl-CoA  (cytosol)
   Genes: BN424_RS11135
   MetaNetX MNXR3609

23. methylmalonate-semialdehyde dehydrogenase (malonic semialdehyde) (MMSAD3), EC 1.2.1.27
   CoA + 3-oxopropanoate + NAD+ -> Acetyl-CoA + CO2 + NADH  (cytosol)
   Genes: BN424_RS11135
   MetaNetX MNXR3607